A KEGG organism pathway
Organism: Actinoplanes sp. OR16 (Prokaryotes > Bacteria > Actinomycetota > Actinoplanes)
Genes are placed on KEGG's reference pathway by orthology. The organism may not use every step.
Only part of this genome's gene assignments is listed here.

Reactions
* Dolichyl phosphate D-mannose + [Protein]-L-serine => (Man)1 (Ser/Thr)1. Dolichyl phosphate D-mannose + [Protein]-L-serine <=> Dolichyl phosphate + G13027 (R07620, EC 2.4.1.109). Catalysed by dolichyl-phosphate-mannose-protein mannosyltransferase: ACTI_15190.

Name of this pathway: Mannose type O-glycan biosynthesis - Actinoplanes sp. OR16
KEGG pathway acte00515
Class: Metabolism > Glycan biosynthesis and metabolism

Biosynthesis of mammalian O-mannosyl glycans is initiated by the transfer of mannose from mannose-P-Dol to serine or threonine residue, followed by extensions with N-acetylglucosamine (GlcNAc) and galactose (Gal) to generate core M1, M2 and M3 glycans. Core M1 and M2 glycans can then be further attached by fucose residues, sialic acid terminals and sulfatded glucuroinc acid terminals. Core M3 glycan is involved in the synthesis of alpha-dystroglycan, a heavily glycosylated protein found in muscle and brain tissues. Core M3 glycan contains a tandem repeat of ribitol 5-phosphate (Rbo5P) and -alpha3-GlcA-beta3-Xyl- repeating structures. Defects of genes encoding core glycans and modified core M3 glycans are associated with various congenital diseases, such as muscular dystrophies caused by reduced O-mannosylation of alpha-dystroglycan in skeletal muscles.
